One subsystem of Listeria_monocytogenes_serotype_7_SLCC_2482 (opencobra/cobratoolbox), a genome-scale metabolic model of Listeria monocytogenes serotype 7: 27 reactions and 20 genes.

1. 4-amino-4-deoxychorismate synthase, EC 2.6.1.85
   chorismate + L-glutamine => 4-amino-4-deoxychorismate + L-glutamate(1-)  (cytosol)
   Genes: 863767.5.peg.2779 or (863767.5.peg.1696 or 863767.5.peg.2778) or 863767.5.peg.1696

2. 4-aminobenzoate synthase, EC 4.1.3.38
   4-amino-4-deoxychorismate => 4-Aminobenzoate + H+ + pyruvate  (cytosol)
   Genes: 863767.5.peg.2779

3. dihydropteroate synthase
   2-Amino-4-hydroxy-6-hydroxymethyl-7,8-dihydropteridine + 4-Aminobenzoate => Dihydropteroate + H2O  (cytosol)
   Genes: 863767.5.peg.226

4. dihydrofolate synthase, EC 6.3.2.12, 6.3.2.17
   ATP + Dihydropteroate + L-glutamate(1-) => ADP + 7,8-Dihydrofolate + H+ + phosphate  (cytosol)
   Genes: (863767.5.peg.1612 or 863767.5.peg.1613) and (863767.5.peg.1612 or 863767.5.peg.1613)

5. dihydrofolate reductase
   7,8-Dihydrofolate + NADP+ <=> Folate + NADPH  (cytosol)
   Genes: 863767.5.peg.1939 or 863767.5.peg.2584

6. Dihydrofolate Reductase, EC 1.5.1.3
   7,8-Dihydrofolate + H+ + NADPH <=> NADP+ + 5,6,7,8-Tetrahydrofolate  (cytosol)
   Genes: 863767.5.peg.1939 or 863767.5.peg.2584

7. Folylpolyglutamate Synthetase
   ATP + 4 L-glutamate(1-) + 5,6,7,8-Tetrahydrofolate => pentaglutamyl folate (THF) + ADP + 3 H2O + H+ + phosphate  (cytosol)
   Genes: 863767.5.peg.1665 or 863767.5.peg.1666

8. TetrahydrofolateL-glutamate gamma-ligase (ADP-forming), EC 6.3.2.17
   ATP + L-glutamate(1-) + 5,6,7,8-Tetrahydrofolate => ADP + H+ + phosphate + Tetrahydrofolyl-[Glu](2)  (cytosol)
   Genes: (863767.5.peg.1612 or 863767.5.peg.1613) and (863767.5.peg.1612 or 863767.5.peg.1613)

9. Formate-Tetrahydrofolate Ligase
   ATP + Formate + 5,6,7,8-Tetrahydrofolate => 10-Formyltetrahydrofolate + ADP + phosphate  (cytosol)
   Genes: 863767.5.peg.1942

10. Folylpolyglutamate Synthetase (10Fthf)
   10-Formyltetrahydrofolate + ATP + 4 L-glutamate(1-) => 10-formyltetrahydrofolate-[Glu](5) + ADP + 3 H2O + H+ + phosphate  (cytosol)
   Genes: (863767.5.peg.1612 or 863767.5.peg.1613) and (863767.5.peg.1612 or 863767.5.peg.1613)

11. Methenyltetrahydrofolate Cyclohydrolase, EC 1.5.1.15, 3.5.4.9
   H2O + 5,10-Methenyltetrahydrofolate <=> 10-Formyltetrahydrofolate + H+  (cytosol)
   Genes: (863767.5.peg.1417 and 863767.5.peg.1417) or 863767.5.peg.1942

12. dihydropteroate synthase, EC 2.5.1.15
   4-Aminobenzoate + 6-hydroxymethyl-dihydropterin pyrophosphate => Dihydropteroate + Diphosphate  (cytosol)
   Genes: 863767.5.peg.277

13. dihydropteroate synthase, EC 2.5.1.15
   2-Amino-4-hydroxy-6-hydroxymethyl-7,8-dihydropteridine diphosphate + 4-Aminobenzoate => Dihydropteroate + Diphosphate  (cytosol)
   Genes: 863767.5.peg.226

14. Dihydroneopterin triphosphate pyrophosphatase, EC 3.6.1.67
   7,8-dihydroneopterin 3-triphosphate(4-) + H2O => Dihydroneopterin monophosphate + H+ + Diphosphate  (cytosol)

15. Dihydroneopterin monophosphate dephosphorylase, EC 3.6.1, 3.6.1.-
   Dihydroneopterin monophosphate + H2O => Dihydroneopterin + phosphate  (cytosol)

16. dihydroneopterin aldolase
   Dihydroneopterin => 2-Amino-4-hydroxy-6-hydroxymethyl-7,8-dihydropteridine + glycolaldehyde  (cytosol)
   Genes: 863767.5.peg.227

17. 2-amino-4-hydroxy-6-hydroxymethyldihydropteridine diphosphokinase
   2-Amino-4-hydroxy-6-hydroxymethyl-7,8-dihydropteridine + ATP => 2-Amino-4-hydroxy-6-hydroxymethyl-7,8-dihydropteridine diphosphate + AMP + H+  (cytosol)
   Genes: 863767.5.peg.228

18. dihydroneopterin aldolase
   Dihydroneopterin => 6-hydroxymethyl dihydropterin + glycolaldehyde  (cytosol)
   Genes: 863767.5.peg.278

19. 6-hydroxymethyl-dihydropterin pyrophosphokinase, EC 2.7.6.3
   6-hydroxymethyl dihydropterin + ATP => 6-hydroxymethyl-dihydropterin pyrophosphate + AMP + H+  (cytosol)
   Genes: 863767.5.peg.279

20. 5-Formethyltetrahydrofolate Cyclo-Ligase, EC 6.3.3.2
   5-formyltetrahydrofolate(2-) + ATP => ADP + 5,10-Methenyltetrahydrofolate + phosphate  (cytosol)
   Genes: 863767.5.peg.1393

21. Methylenetetrahydrofolate Dehydrogenase (NADP), EC 1.5.1.5
   5,10-Methylenetetrahydrofolate + NADP+ <=> 5,10-Methenyltetrahydrofolate + NADPH  (cytosol)
   Genes: 863767.5.peg.1417 and 863767.5.peg.1417

22. methylenetetrahydrofolate reductase NADPH2
   5-Methyltetrahydrofolate + NADP+ <=> 2 H+ + 5,10-Methylenetetrahydrofolate + NADPH  (cytosol)
   Genes: 863767.5.peg.1745

23. 5-Methyltetrahydrofolate:NAD+ Oxidoreductase / Ec:1.5.1.20
   5-Methyltetrahydrofolate + NAD+ <=> 2 H+ + 5,10-Methylenetetrahydrofolate + NADH  (cytosol)
   Genes: 863767.5.peg.1745

24. GTP 7, 8-8, 9-Dihydrolase, EC 3.5.4.16
   GTP + H2O => Formamidopyrimidine nucleoside triphosphate  (cytosol)
   Genes: 863767.5.peg.1998

25. Formamidopyrimidine Nucleoside Triphosphate 7, 8-8, 9-Dihydrolase, EC 3.5.4.16
   Formamidopyrimidine nucleoside triphosphate + H2O => 2,5-Diaminopyrimidine nucleoside triphosphate + Formate + H+  (cytosol)
   Genes: 863767.5.peg.1998

26. GTP 7, 8-8, 9-Dihydrolase, EC 3.5.4.16
   2,5-Diaminopyrimidine nucleoside triphosphate => 2,5-Diamino-6-(5-triphosphoryl-3,4-trihydroxy-2-oxopentyl)- amino-4-oxopyrimidine  (cytosol)
   Genes: 863767.5.peg.1998

27. 2-Amino-4-Hydroxy-6- (Erythro-1, 2, 3-Trihydroxypropyl) Dihydropteridine Triphosphate 7, 8-8, 9-Dihydrolase, EC 3.5.4.16
   7,8-dihydroneopterin 3-triphosphate(4-) + H2O => 2,5-Diamino-6-(5-triphosphoryl-3,4-trihydroxy-2-oxopentyl)- amino-4-oxopyrimidine  (cytosol)
   Genes: 863767.5.peg.1998

Genes: 863767.5.peg.2779, 863767.5.peg.1696, 863767.5.peg.2778, 863767.5.peg.1939, 863767.5.peg.2584, 863767.5.peg.1612, 863767.5.peg.1613, 863767.5.peg.227, 863767.5.peg.278, 863767.5.peg.226, 863767.5.peg.277, 863767.5.peg.1665, 863767.5.peg.1666, 863767.5.peg.1393, 863767.5.peg.1942, 863767.5.peg.228, 863767.5.peg.279, 863767.5.peg.1745, 863767.5.peg.1417, 863767.5.peg.1998

Subsystem: Folate metabolism